AGORA2 Bacillus cereus Rock4 2: Citric acid cycle
Organism: Bacillus cereus Rock4 2
26 reactions and 33 genes.

1. aconitase (half-reaction A, Citrate hydro-lyase) (ACONTa), EC 4.2.1.3
   Citrate ⇌ cis-Aconitate + H2O  (cytosol)
   Genes: (BCERE0023_RS17410 or WP_000238558.1) and BCERE0023_RS17410

2. aconitase (half-reaction B, Isocitrate hydro-lyase) (ACONTb), EC 4.2.1.3
   cis-Aconitate + H2O ⇌ Isocitrate  (cytosol)
   Genes: (BCERE0023_RS17410 or WP_000238558.1) and BCERE0023_RS17410

3. isocitrate dehydrogenase NAD irreversible (ICDHxi)
   Isocitrate + NAD+ → 2-Oxoglutarate + CO2 + NADH  (cytosol)

4. isocitrate dehydrogenase (NADP) (ICDHyr), EC 1.1.1.42
   Isocitrate + NADP+ ⇌ 2-Oxoglutarate + CO2 + NADPH  (cytosol)

5. 2-oxoglutarate synthase (rev) (OOR2r), EC 1.2.7.3
   CO2 + Reduced ferredoxin + Succinyl-CoA ⇌ 2-Oxoglutarate + CoA + Oxidized ferredoxin + H+  (cytosol)
   Genes: BCERE0023_RS18430 or BCERE0023_RS18425

6. 2-oxoglutarate dehydrogenase (r0163c), EC 1.2.4.2
   2-Oxoglutarate + H+ + Thiamine diphosphate → 3-Carboxy-1-hydroxypropyl-ThPP + CO2  (cytosol)
   Genes: BCERE0023_RS06180

7. 3-Carboxy-1-hydroxypropyl-ThPP:lipoamide (3CARLPDH), EC 1.2.4.2
   3-Carboxy-1-hydroxypropyl-ThPP + lipoamide ⇌ S-Succinyldihydrolipoamide + Thiamine diphosphate  (cytosol)
   Genes: BCERE0023_RS06180

8. Isocitrate lyase (ICL), EC 4.1.3.1
   Isocitrate → glyoxylate + Succinate  (cytosol)
   Genes: WP_000787346.1 or BCERE0023_RS05520

9. succinate dehydrogenase (SUCD1), EC 1.3.5.2
   FAD + Succinate ⇌ FADH2 + Fumarate  (cytosol)
   Genes: (BCERE0023_RS21770 or WP_001053553.1) and (WP_000676750.1 or BCERE0023_RS21775) and BCERE0023_RS21780

10. fumarate reductase (FRD2), EC 1.3.99.1
   Fumarate + Menaquinol 8 → Menaquinone 8 + Succinate  (cytosol)
   Genes: (BCERE0023_RS21775 or WP_000676750.1) or (unknown gene and (BCERE0023_RS21770 or WP_001053553.1) and unknown genes or ((WP_000676750.1 or BCERE0023_RS21775) and BCERE0023_RS21780)

11. Malate dehydrogenase (menaquinone 8 as acceptor) (MDH3), EC 1.1.5.4
   L-malate + Menaquinone 8 → Menaquinol 8 + Oxaloacetate  (cytosol)
   Genes: BCERE0023_RS14090 or WP_000069138.1

12. Malate Dehydrogenase (MDH), EC 1.1.1.299, 1.1.1.37
   L-malate + NAD+ ⇌ H+ + NADH + Oxaloacetate  (cytosol)
   Genes: (WP_000880782.1 or WP_000153232.1 or BCERE0023_RS22680) or (WP_000153232.1 or BCERE0023_RS22680 or WP_000880782.1)

13. ITP oxaloacetate carboxy lyase adding ITP phosphoenolpyruvate forming, irreversible (OAACLi)
   ITP(3-) + Oxaloacetate → CO2 + IDP(3-) + Phosphoenolpyruvate  (cytosol)
   Genes: BCERE0023_RS19000 or WP_000911749.1

14. Oxaloacetate synthase, reversible (OAASr), EC 2.3.3.1, 2.3.3.3, 4.1.3.7
   Citrate + CoA + H+ ⇌ Acetyl-CoA + H2O + Oxaloacetate  (cytosol)
   Genes: BCERE0023_RS22670 or (WP_000815753.1 or WP_000715600.1 or BCERE0023_RS11015 or BCERE0023_RS06855)

15. phosphoenolpyruvate carboxykinase (PPCK), EC 4.1.1.49
   ATP + Oxaloacetate → ADP + CO2 + Phosphoenolpyruvate  (cytosol)
   Genes: BCERE0023_RS23635

16. succinate dehydrogenase (irreversible) (SUCDi), EC 1.3.5.2
   Ubiquinone-8 + Succinate → Fumarate + Ubiquinol-8  (cytosol)
   Genes: (WP_000676750.1 or BCERE0023_RS21775) or ((WP_001053553.1 or BCERE0023_RS21770) and unknown genes or (BCERE0023_RS21780 and (BCERE0023_RS21775 or WP_000676750.1))

17. fumarate reductase (FRD3), EC 1.3.99.1
   2-Demethylmenaquinol 8 + Fumarate → 2-Demethylmenaquinone 8 + Succinate  (cytosol)
   Genes: (BCERE0023_RS21775 or WP_000676750.1) or unknown genes and (WP_001053553.1 or BCERE0023_RS21770)) or ((WP_000676750.1 or BCERE0023_RS21775) and BCERE0023_RS21780)

18. succinyl-CoA synthetase (ADP-forming) (SUCOAS), EC 6.2.1.5
   ATP + CoA + Succinate ⇌ ADP + phosphate + Succinyl-CoA  (cytosol)
   Genes: BCERE0023_RS19170 and BCERE0023_RS19175

19. succinyl-CoA:enzyme N6-(dihydrolipoyl)lysine S-succinyltransferase, irreversible (r0556ci)
   dihydrolipoamide + Succinyl-CoA → S-Succinyldihydrolipoamide + CoA  (cytosol)
   Genes: BCERE0023_RS06175

20. fumarate reductase (FRD7), EC 1.3.99.1
   Fumarate + Ubiquinol-8 → Ubiquinone-8 + Succinate  (cytosol)

21. Fumarase (FUM), EC 4.2.1.2
   Fumarate + H2O ⇌ L-malate  (cytosol)
   Genes: BCERE0023_RS02430 or BCERE0023_RS08425 or WP_000413520.1

22. (S)-Malate:FAD oxidoreductase, irreversible (MALFADOi)
   FAD + L-malate → FADH2 + Oxaloacetate  (cytosol)
   Genes: BCERE0023_RS14090 or WP_000069138.1

23. Malate dehydrogenase (ubiquinone 8 as acceptor) (MDH2), EC 1.1.5.4
   L-malate + Ubiquinone-8 → Oxaloacetate + Ubiquinol-8  (cytosol)
   Genes: WP_000069138.1 or BCERE0023_RS14090

24. malic enzyme (NAD) (ME1), EC 1.1.1.38
   L-malate + NAD+ → CO2 + NADH + Pyruvate  (cytosol)
   Genes: BCERE0023_RS08575 or WP_033668264.1

25. Citrate Lyase (CITL), EC 4.1.3.6
   Citrate → Acetate + Oxaloacetate  (cytosol)

26. succinate dehyrdogenase (SUCD4), EC 1.3.99.1
   FADH2 + Ubiquinone-8 ⇌ FAD + Ubiquinol-8  (cytosol)
   Genes: ((BCERE0023_RS21775 or WP_000676750.1) and BCERE0023_RS21780) or (WP_001053553.1 or BCERE0023_RS21770)

Genes: BCERE0023_RS06180, BCERE0023_RS17410, WP_000238558.1, BCERE0023_RS21775, WP_000676750.1, BCERE0023_RS21770, WP_001053553.1, BCERE0023_RS21780, BCERE0023_RS02430, BCERE0023_RS08425, WP_000413520.1, WP_000787346.1, BCERE0023_RS05520, BCERE0023_RS14090, WP_000069138.1, WP_000880782.1, WP_000153232.1, BCERE0023_RS22680, BCERE0023_RS08575, WP_033668264.1, BCERE0023_RS19000, WP_000911749.1, BCERE0023_RS22670, WP_000815753.1, WP_000715600.1, BCERE0023_RS11015, BCERE0023_RS06855, BCERE0023_RS18430, BCERE0023_RS18425, BCERE0023_RS23635, BCERE0023_RS19170, BCERE0023_RS19175, BCERE0023_RS06175